One subsystem of Path2Models BMID000000142340, a genome-scale metabolic model of Chlamydia trachomatis A/5291: 1 reaction and 2 genes.
The model assigns no subsystems; reactions are grouped by the KEGG pathway of their KEGG reaction, so a group may be only a fragment of its pathway. Arrows are two-way because the pipeline did not curate directions.

1. D-glyceraldehyde-3-phosphate aldose-ketose-isomerase, EC 5.3.1.1
   glycerone phosphate <=> D-glyceraldehyde 3-phosphate  (intracellular)
   Genes: A5291_00348 or MetaCyc_GJU4_346_MONOMER

Subsystem: Inositol phosphate metabolism